SRR9205536.asm1 (Gibbons-Lab/2021_microbiome_course_data): Murein Recycling
Organism: an organism or community that the file does not name
17 reactions and 9 genes.
The model file names no subsystems; reactions are grouped by the subsystem or pathway that their identifiers have in BiGG, VMH, KEGG or MetaCyc, so a group may be only a fragment of its pathway.

- L-alanine-L-glutamate + H2O -> L-Alanine + L-Glutamate in the cytosol. L-alanyl-gamma-L-glutamate peptidase (EC 3.4.13.18), encoded by k141_66_44.
- H2O + Two disacharide linked murein units, tripeptide crosslinked tetrapeptide (A2pm->D-ala) (middle of chain) -> Two linked disacharide tetrapeptide and tripeptide murein units (uncrosslinked, middle of chain) in the periplasm. Murein D,D-endopeptidase (murein3px4p) (periplasm), encoded by k141_13_26.
- Two linked disacharide tetrapeptide and tripeptide murein units (uncrosslinked, middle of chain) -> N-Acetyl-D-glucosamine(anhydrous)N-Acetylmuramyl-tripeptide + N-Acetyl-D-glucosamine(anhydrous)N-Acetylmuramyl-tetrapeptide in the periplasm. Murein lytic transglycosylase (murein4p3p) (periplasm), encoded by k141_40_9.
- N-Acetyl-D-glucosamine(anhydrous)N-Acetylmuramyl-tripeptide + H2O -> L-alanine-D-glutamate-meso-2,6-diaminoheptanedioate + N-Acetyl-D-glucosamine(anhydrous)N-Acetylmuramic acid in the periplasm. N-Acetyl-D-glucosamine(anhydrous)N-Acetylmuramyl-tripeptide amidase (periplasm), encoded by k141_8_37.
- N-Acetyl-D-glucosamine(anhydrous)N-Acetylmuramyl-tetrapeptide + H2O -> L-alanine-D-glutamate-meso-2,6-diaminoheptanedioate-D-alanine + N-Acetyl-D-glucosamine(anhydrous)N-Acetylmuramic acid in the periplasm. N-Acetyl-D-glucosamine(anhydrous)N-Acetylmuramyl-tetrapeptide amidase (periplasm), encoded by k141_8_37.
- L-alanine-D-glutamate-meso-2,6-diaminoheptanedioate-D-alanine [periplasm] + ATP [cytosol] + H2O [cytosol] -> L-alanine-D-glutamate-meso-2,6-diaminoheptanedioate-D-alanine [cytosol] + ADP [cytosol] + H+ [cytosol] + Phosphate [cytosol]. Tetrapeptide (LalaDgluMdapDala) transport via ABC system (periplasm), no gene assigned.
- L-alanine-D-glutamate-meso-2,6-diaminoheptanedioate-D-alanine + H2O -> L-alanine-D-glutamate-meso-2,6-diaminoheptanedioate + D-Alanine in the cytosol. Tetrapeptide L,D-carboxypeptidase, encoded by k141_68_112.
- L-alanine-D-glutamate-meso-2,6-diaminoheptanedioate + ATP + UDP-N-acetylmuramate -> ADP + H+ + Phosphate + UDP-N-acetylmuramoyl-L-alanyl-D-gamma-glutamyl-meso-2,6-diaminopimelate in the cytosol. UDP-N-acetylmuramate:L-alanyl-gamma-D-glutamyl-meso-diaminopimelate ligase, encoded by k141_37_213.
- L-alanine-D-glutamate-meso-2,6-diaminoheptanedioate-D-alanine + ATP + UDP-N-acetylmuramate -> ADP + H+ + Phosphate + UDP-N-acetylmuramoyl-L-alanyl-D-gamma-glutamyl-meso-2,6-diaminopimelate-D-alanine in the cytosol. UDP-N-acetylmuramate:L-alanyl-gamma-D-glutamyl-meso-diaminopimelate-D-alanine ligase, encoded by k141_37_213.
- H2O + UDP-N-acetylmuramoyl-L-alanyl-D-gamma-glutamyl-meso-2,6-diaminopimelate-D-alanine -> D-Alanine + UDP-N-acetylmuramoyl-L-alanyl-D-gamma-glutamyl-meso-2,6-diaminopimelate in the cytosol. UDP-N-acetylmuramoyl-L-alanyl-D-gamma-glutamyl-meso-2,6-diaminopimelate-D-alanine L,D-carboxypeptidase, encoded by k141_68_112.
- H2O + Two disacharide linked murein units, pentapeptide crosslinked tetrapeptide (A2pm->D-ala) (middle of chain) -> Two linked disacharide pentapeptide and tetrapeptide murein units (uncrosslinked, middle of chain) in the periplasm. Murein D,D-endopeptidase (murein5px4p) (periplasm), encoded by k141_13_26.
- H2O + Three disacharide linked murein units (tetrapeptide crosslinked tetrapeptide (A2pm->D-ala) & tetrapeptide corsslinked tetrapeptide (A2pm->D-ala)) (middle of chain) -> Three disacharide linked murein units (tetrapeptide crosslinked tetrapeptide (A2pm->D-ala), one uncrosslinked tetrapaptide) (middle of chain) in the periplasm. Murein D,D-endopeptidase (murein4px4px4p) (periplasm), encoded by k141_13_26.
- Three disacharide linked murein units (tetrapeptide crosslinked tetrapeptide (A2pm->D-ala), one uncrosslinked tetrapaptide) (middle of chain) -> N-Acetyl-D-glucosamine(anhydrous)N-Acetylmuramyl-tetrapeptide + Two disacharide linked murein units, tetrapeptide corsslinked tetrapeptide (A2pm->D-ala) (middle of chain) in the periplasm. Murein lytic transglycosylase (murein4px4p4p) (periplasm), encoded by k141_40_9.
- H2O + Two disacharide linked murein units, tetrapeptide corsslinked tetrapeptide (A2pm->D-ala) (middle of chain) -> Two linked disacharide tetrapeptide murein units (uncrosslinked, middle of chain) in the periplasm. Murein D,D-endopeptidase (murein4px4p) (periplasm), encoded by k141_13_26.
- Two linked disacharide tetrapeptide murein units (uncrosslinked, middle of chain) -> 2 N-Acetyl-D-glucosamine(anhydrous)N-Acetylmuramyl-tetrapeptide in the periplasm. Murein lytic transglycosylase (murein4p4p) (periplasm), encoded by k141_40_9.
- H2O + Two disacharide linked murein units, tripeptide crosslinked tripeptide (A2pm->A2pm) (middle of chain) -> Two linked disacharide tripeptide murein units (uncrosslinked, middle of chain) in the periplasm. Murein L,D-endopeptidase (murein3px3p) (periplasm), encoded by k141_19_148 or k141_35_75 or k141_53_87.
- Two linked disacharide tripeptide murein units (uncrosslinked, middle of chain) -> 2 N-Acetyl-D-glucosamine(anhydrous)N-Acetylmuramyl-tripeptide in the periplasm. Murein lytic transglycosylase (murein3p3p) (periplasm), encoded by k141_40_9.

Genes: k141_68_112, k141_8_37, k141_66_44, k141_13_26, k141_19_148, k141_35_75, k141_53_87, k141_40_9, k141_37_213